Gut microbiome atlas model msp_0060: Phenylalanine, tyrosine and tryptophan biosynthesis
Organism: Lachnospiraceae bacterium CIM:MAG 844 / Firmicutes bacterium CAG:95 (metagenomic species pangenome msp_0060)
11 reactions.
The model file names no subsystems; reactions are grouped by the subsystem or pathway that their identifiers have in BiGG, VMH, KEGG or MetaCyc, so a group may be only a fragment of its pathway.

1. L-Arogenate hydro-lyase (decarboxylating) (rxn00490), EC 4.2.1.51, 4.2.1.91
   H+ + Pretyrosine → H2O + CO2 + L-Phenylalanine  (cytosol)

2. Phosphoenolpyruvate:D-erythrose-4-phosphate (rxn01332), EC 2.5.1.54, 4.1.2.15
   H2O + Phosphoenolpyruvate + D-Erythrose4-phosphate → Phosphate + H+ + DAHP  (cytosol)

3. 2-Dehydro-3-deoxy-D-arabino-heptonate 7-phosphate phosphate-lyase (rxn02212), EC 4.2.3.4, 4.6.1.3
   DAHP → Phosphate + H+ + 5-Dehydroquinate  (cytosol)

4. 3-Dehydroquinate hydro-lyase (rxn02213), EC 4.2.1.10
   5-Dehydroquinate → H2O + 3-Dehydroshikimate  (cytosol)

5. Shikimate:NADP+ 5-oxidoreductase (rxn01740), EC 1.1.1.25, 1.1.1.282
   NADP + Shikimate ⇌ NADPH + H+ + 3-Dehydroshikimate  (cytosol)

6. ATP:shikimate 3-phosphotransferase (rxn01739), EC 2.7.1.71
   ATP + Shikimate → ADP + 3-phosphoshikimate  (cytosol)

7. Phosphoenolpyruvate:3-phosphoshikimate (rxn02476), EC 2.5.1.19
   Phosphoenolpyruvate + 3-phosphoshikimate ⇌ Phosphate + H+ + 5-O--1-Carboxyvinyl-3-phosphoshikimate  (cytosol)

8. 5-O-(1-Carboxyvinyl)-3-phosphoshikimate phosphate-lyase (rxn01255), EC 4.2.3.5
   5-O--1-Carboxyvinyl-3-phosphoshikimate → Phosphate + H+ + Chorismate  (cytosol)

9. Chorismate pyruvatemutase (rxn01256), EC 5.4.99.5
   Chorismate → Prephenate  (cytosol)

10. Prephenate hydro-lyase (decarboxylating) (rxn01000), EC 4.2.1.51, 4.2.1.91
   H+ + Prephenate → H2O + CO2 + Phenylpyruvate  (cytosol)

11. Prephenate:NAD+ oxidoreductase(decarboxylating) (rxn01268), EC 1.3.1.12, 1.3.1.43, 1.3.1.52
   NAD + Prephenate → NADH + CO2 + p-hydroxyphenylpyruvate  (cytosol)